cobraModels (diCenzo-GC/S_meliloti_pSymA_swapping): Fructose and mannose metabolism
Organism: an organism or community that the file does not name
8 reactions and 11 genes.
The model file names no subsystems; reactions are grouped by the subsystem or pathway that their identifiers have in BiGG, VMH, KEGG or MetaCyc, so a group may be only a fragment of its pathway.

- NAD + D-Mannitol <-> NADH + H+ + D-Fructose in the cytosol. D-Mannitol:NAD+ 2-oxidoreductase (EC 1.1.1.11, 1.1.1.124, 1.1.1.138), encoded by smc01500 or (smc01500).
- NAD + Sorbitol <-> NADH + H+ + D-Fructose in the cytosol. D-Glucitol:NAD+ 2-oxidoreductase (EC 1.1.1.124, 1.1.1.138, 1.1.1.14), encoded by (Annotated_BL225C.CDS.11792 or smc02771 or smc01214) or ((smc02771 or smc01214)).
- GDP + D-Mannose1-phosphate <-> H+ + Phosphate + GDP-mannose in the cytosol. GDP:D-mannose-1-phosphate guanylyltransferase (EC 2.7.7.22), encoded by Annotated_BL225C.CDS.12720.
- L-Rhamnose <-> L-Rhamnulose in the cytosol. L-Rhamnose ketol-isomerase (EC 5.3.1.14), encoded by smc02321 or smc02321.
- ATP + L-Rhamnulose <-> ADP + L-Rhamnulose 1-phosphate in the cytosol. ATP:L-rhamnulose 1-phosphotransferase (EC 2.7.1.5), encoded by smc03003 or (smc03003).
- L-Rhamnulose 1-phosphate <-> Glycerone-phosphate + L-Lactaldehyde in the cytosol. L-Rhamnulose-1-phosphate lactaldehyde-lyase (EC 4.1.2.19), encoded by (smc02322 and smc02322) or ((smc02322 and smc02322)).
- D-fructose-1-phosphate <-> Glycerone-phosphate + D-Glyceraldehyde in the cytosol. D-Fructose 1-phosphate D-glyceraldehyde-3-phosphate-lyase (EC 4.1.2.13), encoded by Annotated_BL225C.CDS.12532 or Annotated_BL225C.CDS.13180.
- ATP + L-Rhamnulose <-> ADP + L-Rhamnulose 1-phosphate in the cytosol. ATP:L-rhamnulose 1-phosphotransferase (EC 2.7.1.5), encoded by (Annotated_BL225C.CDS.12909 or (smc03003)) or (smc03003).

Genes: smc01500, Annotated_BL225C.CDS.11792, smc02771, smc01214, Annotated_BL225C.CDS.12720, smc02322, smc02321, Annotated_BL225C.CDS.12532, Annotated_BL225C.CDS.13180, smc03003, Annotated_BL225C.CDS.12909